Pathway: Biotin metabolism - Paenibacillus sp. FSL P4-0081
KEGG pathway paen00780
Organism: Paenibacillus sp. FSL P4-0081 (Prokaryotes > Bacteria > Bacilli > Paenibacillus)
The steps and any description are KEGG's general ones. This genome's genes are matched to them by orthology.
Class: Metabolism > Metabolism of cofactors and vitamins

[Pimeloyl-ACP biosynthesis, BioC-BioH pathway, malonyl-ACP => pimeloyl-ACP (module M00572, partly present)]
Step 1: Malonyl-[acyl-carrier protein] => Malonyl-[acp] methyl ester. Reaction R09543. No gene is listed for this step.
Step 2: Malonyl-[acp] methyl ester => 3-Ketoglutaryl-[acp] methyl ester. Malonyl-[acp] methyl ester + Malonyl-[acyl-carrier protein] <=> 3-Ketoglutaryl-[acp] methyl ester + CO2 + Acyl-carrier protein (R10115, EC 2.3.1.179). Catalysed by 3-oxoacyl-[acyl-carrier-protein] synthase II: P40081_19780, P40081_16580, P40081_17155.
Step 3: 3-Ketoglutaryl-[acp] methyl ester => 3-Hydroxyglutaryl-[acp] methyl ester. 3-Ketoglutaryl-[acp] methyl ester + NADPH + H+ <=> 3-Hydroxyglutaryl-[acp] methyl ester + NADP+ (R10116, EC 1.1.1.100). Catalysed by 3-oxoacyl-[acyl-carrier protein] reductase: P40081_24080, P40081_35310, P40081_21535, P40081_36150, P40081_12015, P40081_17145, P40081_14585.
Step 4: 3-Hydroxyglutaryl-[acp] methyl ester => Enoylglutaryl-[acp] methyl ester. 3-Hydroxyglutaryl-[acp] methyl ester <=> Enoylglutaryl-[acp] methyl ester + H2O (R10117, EC 4.2.1.59). Catalysed by 3-hydroxyacyl-[acyl-carrier-protein] dehydratase: P40081_25475, P40081_35025.
Step 5: Enoylglutaryl-[acp] methyl ester => Glutaryl-[acp] methyl ester. Reaction R10118. No gene is listed for this step.
Step 6: Glutaryl-[acp] methyl ester => 3-Ketopimeloyl-[acp] methyl ester. Glutaryl-[acp] methyl ester + Malonyl-[acyl-carrier protein] <=> 3-Ketopimeloyl-[acp] methyl ester + CO2 + Acyl-carrier protein (R10119, EC 2.3.1.179). Catalysed by 3-oxoacyl-[acyl-carrier-protein] synthase II: P40081_19780, P40081_16580, P40081_17155.
Step 7: 3-Ketopimeloyl-[acp] methyl ester => 3-Hydroxypimeloyl-[acp] methyl ester. 3-Ketopimeloyl-[acp] methyl ester + NADPH + H+ <=> 3-Hydroxypimeloyl-[acp] methyl ester + NADP+ (R10120, EC 1.1.1.100). Catalysed by 3-oxoacyl-[acyl-carrier protein] reductase: P40081_24080, P40081_35310, P40081_21535, P40081_36150, P40081_12015, P40081_17145, P40081_14585.
Step 8: 3-Hydroxypimeloyl-[acp] methyl ester => Enoylpimeloyl-[acp] methyl ester. 3-Hydroxypimeloyl-[acp] methyl ester <=> Enoylpimeloyl-[acp] methyl ester + H2O (R10121, EC 4.2.1.59). Catalysed by 3-hydroxyacyl-[acyl-carrier-protein] dehydratase: P40081_25475, P40081_35025.
Step 9: Enoylpimeloyl-[acp] methyl ester => Pimeloyl-[acyl-carrier protein] methyl ester. Reaction R10122. No gene is listed for this step.
Step 10: Pimeloyl-[acyl-carrier protein] methyl ester => Pimeloyl-[acyl-carrier protein]. Reaction R09725. No gene is listed for this step.

[Further reactions]
- Biotin => Biotinyl-5'-AMP. ATP + Biotin <=> Diphosphate + Biotinyl-5'-AMP (R01074, EC 6.3.4.15). Catalysed by BirA family transcriptional regulator, biotin operon repressor / biotin---[acetyl-CoA-carboxylase] ligase: P40081_22465.
- Biotinyl-5'-AMP => Holo-[carboxylase]. Biotinyl-5'-AMP + Apo-[carboxylase] <=> AMP + Holo-[carboxylase] (R05145, EC 6.3.4.15). Catalysed by BirA family transcriptional regulator, biotin operon repressor / biotin---[acetyl-CoA-carboxylase] ligase: P40081_22465.
